Path2Models BMID000000142245: Galactose metabolism
Organism: Chlamydia trachomatis IU824
5 reactions and 2 genes.
The model assigns no subsystems; reactions are grouped by the KEGG pathway of their KEGG reaction, so a group may be only a fragment of its pathway. Arrows are two-way because the pipeline did not curate directions.

1. ATP:D-tagatose-6-phosphate 1-phosphotransferase, EC 2.7.1.11, 2.7.1.144, 2.7.1.145, 2.7.1.56
   H(+) + D-tagatose 1,6-bisphosphate + ADP <=> ATP + D-tagatofuranose 6-phosphate(2-)  (intracellular)
   Genes: BN197_2041
   KEGG R03236

2. CTP:D-Tagatose 6-phosphate 1-phosphotransferase, EC 2.7.1.11
   2 H(+) + D-tagatose 1,6-bisphosphate + CDP <=> CTP(3-) + D-tagatofuranose 6-phosphate(2-)  (intracellular)
   Genes: BN197_2041
   KEGG R03237

3. UTP:D-Tagatose 6-phosphate 1-phosphotransferase, EC 2.7.1.11
   2 H(+) + D-tagatose 1,6-bisphosphate + UDP <=> UTP (3-) + D-tagatofuranose 6-phosphate(2-)  (intracellular)
   Genes: BN197_2041
   KEGG R03238

4. ITP:D-Tagatose 6-phosphate 1-phosphotransferase, EC 2.7.1.11
   2 H(+) + D-tagatose 1,6-bisphosphate + IDP <=> ITP(3-) + D-tagatofuranose 6-phosphate(2-)  (intracellular)
   Genes: BN197_2041
   KEGG R03239

5. alpha-D-Glucose 1-phosphate 1,6-phosphomutase, EC 5.4.2.10, 5.4.2.2, 5.4.2.5, 5.4.2.6, 5.4.2.8
   alpha-D-glucose 6-phosphate(2-) <=> alpha-D-glucose 1-phosphate(2-)  (intracellular)
   Genes: MetaCyc_GJU4_309_MONOMER
   KEGG R00959